Lactobacillus plantarum strain Nizo2891 (Tjmoutinho/Lactobacillus): Terpenoid backbone biosynthesis
Organism: Lactiplantibacillus plantarum
9 reactions and 12 genes.
The model file names no subsystems; reactions are grouped by the subsystem or pathway that their identifiers have in BiGG, VMH, KEGG or MetaCyc, so a group may be only a fragment of its pathway.

1. ATP:(R)-mevalonate 5-phosphotransferase (rxn01607_c), EC 2.7.1.36
   ATP + Mevalonic acid <-> ADP + H+ + 5-phosphomevalonate  (cytosol)
   Genes: 1590_._220_._peg_._216 or (1590_._220_._peg_._2269 or 1590_._220_._peg_._763)

2. ATP:(R)-5-phosphomevalonate phosphotransferase (rxn02322_c), EC 2.7.4.2
   ATP + H+ + 5-phosphomevalonate <-> ADP + 5-diphosphomevalonate  (cytosol)
   Genes: 1590_._220_._peg_._218

3. ATP:(R)-5-diphosphomevalonate carboxy-lyase (adding ATP; isopentenyl-diphosphate-forming) (rxn00829_c), EC 4.1.1.33
   ATP + 5-diphosphomevalonate -> ADP + Phosphate + CO2 + Isopentenyldiphosphate  (cytosol)
   Genes: 1590_._220_._peg_._217

4. trans,trans-Farnesyl-diphosphate:isopentenyl-diphosphate farnesyltranstransferase (rxn01486_c), EC 2.5.1.29
   Isopentenyldiphosphate + Farnesyldiphosphate -> PPi + H+ + Geranylgeranyl diphosphate  (cytosol)
   Genes: (1590_._220_._peg_._1248 or 1590_._220_._peg_._3217) or 1590_._220_._peg_._1249

5. Isopentenyl-diphosphate delta3-delta2-isomerase (rxn00830_c), EC 5.3.3.2
   Isopentenyldiphosphate <-> DMAPP  (cytosol)
   Genes: 1590_._220_._peg_._219

6. Dimethylallyl-diphosphate:isopentenyl-diphosphate (rxn01213_c), EC 2.5.1.1
   Isopentenyldiphosphate + DMAPP -> PPi + H+ + Geranyldiphosphate  (cytosol)
   Genes: 1590_._220_._peg_._332

7. Geranyl-diphosphate:isopentenyl-diphosphate geranyltrans-transferase (rxn01466_c), EC 2.5.1.10
   Isopentenyldiphosphate + Geranyldiphosphate -> PPi + H+ + Farnesyldiphosphate  (cytosol)
   Genes: 1590_._220_._peg_._332 or 1590_._220_._peg_._332

8. Undecaprenyl diphosphate synthase (rxn09345_c), EC 2.5.1.31
   8 Isopentenyldiphosphate + Farnesyldiphosphate <-> 8 PPi + 8 H+ + Bactoprenyl diphosphate  (cytosol)
   Genes: 1590_._220_._peg_._2665

9. (R)-Mevalonate:NAD+ oxidoreductase (CoA-acetylating) (rxn01500_c), EC 1.1.1.88
   2 NAD + CoA + Mevalonic acid <-> 2 NADH + 2 H+ + HMG-CoA  (cytosol)
   Genes: 1590_._220_._peg_._2043